Pathway: Phenylalanine metabolism - Enterobacter sp. N18-03635
KEGG pathway enb00360
Organism: Enterobacter sp. N18-03635 (Prokaryotes > Bacteria > Enterobacteria > Enterobacter)
The steps and any description are KEGG's general ones. This genome's genes are matched to them by orthology.
Class: Metabolism > Amino acid metabolism

Phenylacetate degradation, phenylaxetate => acetyl-CoA/succinyl-CoA (module M00878, complete in this genome)
Step 1: Phenylacetic acid => Phenylacetyl-CoA. ATP + Phenylacetic acid + CoA <=> AMP + Diphosphate + Phenylacetyl-CoA (R02539, EC 6.2.1.30). Catalysed by phenylacetate-CoA ligase: paaF (ELK40_10680).
Step 2: Phenylacetyl-CoA => 2-(1,2-Epoxy-1,2-dihydrophenyl)acetyl-CoA. Phenylacetyl-CoA + Oxygen + NADPH + H+ <=> 2-(1,2-Epoxy-1,2-dihydrophenyl)acetyl-CoA + H2O + NADP+ (R09838, EC 1.14.13.149). Catalysed by ring-1,2-phenylacetyl-CoA epoxidase subunit PaaA: ELK40_10630; ring-1,2-phenylacetyl-CoA epoxidase subunit PaaB: ELK40_10635; ring-1,2-phenylacetyl-CoA epoxidase subunit PaaC: paaI (ELK40_10640); ring-1,2-phenylacetyl-CoA epoxidase subunit PaaD: paaJ (ELK40_10645); ring-1,2-phenylacetyl-CoA epoxidase subunit PaaE: paaK (ELK40_10650).
Step 3: 2-(1,2-Epoxy-1,2-dihydrophenyl)acetyl-CoA <=> 2-Oxepin-2(3H)-ylideneacetyl-CoA (R09837, EC 5.3.3.18). Catalysed by 2-(1,2-epoxy-1,2-dihydrophenyl)acetyl-CoA isomerase: paaB (ELK40_10660).
Step 4: 2-Oxepin-2(3H)-ylideneacetyl-CoA => 3-Oxo-5,6-dehydrosuberyl-CoA semialdehyde. 2-Oxepin-2(3H)-ylideneacetyl-CoA + H2O <=> 3-Oxo-5,6-dehydrosuberyl-CoA semialdehyde (R09836, EC 3.3.2.12). Catalysed by oxepin-CoA hydrolase / 3-oxo-5,6-dehydrosuberyl-CoA semialdehyde dehydrogenase: paaZ (ELK40_10625).
Step 5: 3-Oxo-5,6-dehydrosuberyl-CoA semialdehyde => 3-Oxo-5,6-dehydrosuberyl-CoA. 3-Oxo-5,6-dehydrosuberyl-CoA semialdehyde + NADP+ + H2O <=> 3-Oxo-5,6-dehydrosuberyl-CoA + NADPH + H+ (R09820, EC 1.2.1.91). Catalysed by oxepin-CoA hydrolase / 3-oxo-5,6-dehydrosuberyl-CoA semialdehyde dehydrogenase: paaZ.
Step 6: 3-Oxo-5,6-dehydrosuberyl-CoA => 5-Carboxy-2-pentenoyl-CoA. 3-Oxo-5,6-dehydrosuberyl-CoA + CoA <=> 5-Carboxy-2-pentenoyl-CoA + Acetyl-CoA (R09839, EC 2.3.1.223). Catalysed by 3-oxo-5,6-didehydrosuberyl-CoA/3-oxoadipyl-CoA thiolase: pcaF (ELK40_10675); 2-(1,2-epoxy-1,2-dihydrophenyl)acetyl-CoA isomerase: paaB.
Step 7: 5-Carboxy-2-pentenoyl-CoA => (3S)-3-Hydroxyadipyl-CoA. 5-Carboxy-2-pentenoyl-CoA + H2O <=> (3S)-3-Hydroxyadipyl-CoA (R06942, EC 4.2.1.17). Catalysed by enoyl-CoA hydratase: ELK40_10655.
Step 8: (3S)-3-Hydroxyadipyl-CoA => 3-Oxoadipyl-CoA. (3S)-3-Hydroxyadipyl-CoA + NAD+ <=> 3-Oxoadipyl-CoA + NADH + H+ (R06941, EC 1.1.1.157). Catalysed by 3-hydroxybutyryl-CoA dehydrogenase: paaC (ELK40_10665).
Step 9: 3-Oxoadipyl-CoA => Succinyl-CoA. Succinyl-CoA + Acetyl-CoA <=> CoA + 3-Oxoadipyl-CoA (R00829, EC 2.3.1.174). Catalysed by 3-oxo-5,6-didehydrosuberyl-CoA/3-oxoadipyl-CoA thiolase: pcaF.

Further reactions
  Phenylacetyl-CoA => Phenylacetic acid. Phenylacetyl-CoA + H2O <=> Phenylacetic acid + CoA (R09840, EC 3.1.2.-). Catalysed by acyl-CoA thioesterase: paaI (ELK40_10670).
  Phenylpyruvate <=> L-Phenylalanine. L-Phenylalanine + 2-Oxoglutarate <=> Phenylpyruvate + L-Glutamate (R00694, EC 2.6.1.1, 2.6.1.57, 2.6.1.9). Catalysed by aspartate aminotransferase: ELK40_08090; histidinol-phosphate aminotransferase: ELK40_14795; aromatic-amino-acid transaminase: ELK40_02300.
  D-Phenylalanine => Phenylpyruvate. D-Phenylalanine + H2O + Quinone <=> Phenylpyruvate + Ammonia + Hydroquinone (R01374, EC 1.4.5.1). Catalysed by D-amino-acid dehydrogenase: ELK40_13645.
  Phenylacetaldehyde <=> Phenylacetic acid. Phenylacetaldehyde + NAD+ + H2O <=> Phenylacetic acid + NADH + H+ (R02536, EC 1.2.1.39). Catalysed by phenylacetaldehyde dehydrogenase: ELK40_10610.
  L-Phenylalanine => N-Acetyl-L-phenylalanine. Acetyl-CoA + L-Phenylalanine <=> CoA + N-Acetyl-L-phenylalanine (R00693, EC 2.3.1.53). Catalysed by L-phenylalanine/L-methionine N-acetyltransferase: ELK40_02195.
  L-Phenylalanine => 2-Phenylacetamide. L-Phenylalanine + Oxygen <=> 2-Phenylacetamide + CO2 (R00698, EC 1.11.1.21). Catalysed by catalase-peroxidase: katG (ELK40_22040).
  Phenethylamine <=> Phenylacetaldehyde. Phenethylamine + Oxygen + H2O <=> Phenylacetaldehyde + Ammonia + Hydrogen peroxide (R02613, EC 1.4.3.21). Catalysed by primary-amine oxidase: ELK40_10620.

Compounds on the reference map, across all species
Pyruvate; Acetyl-CoA; Succinate; L-Phenylalanine; L-Tyrosine; Acetaldehyde; Succinyl-CoA; Fumarate; Phenylpyruvate; trans-Cinnamate; Benzoyl-CoA; Phenylacetyl-CoA; 2-Hydroxy-2,4-pentadienoate; Phenylacetaldehyde; 4-Hydroxyphenylacetate; 3-(2-Hydroxyphenyl)propanoate; trans-2-Hydroxycinnamate; alpha-Oxo-benzeneacetic acid; 3-Oxoadipyl-CoA; D-Phenylalanine; 2-Phenylacetamide; 2-Hydroxy-3-phenylpropenoate; N-Acetyl-L-phenylalanine; 4-Hydroxy-2-oxopentanoate; 3-(2,3-Dihydroxyphenyl)propanoate; Phenylacetylglutamine; 2-Hydroxy-6-oxonona-2,4-diene-1,9-dioate; Phenethylamine; 3-Hydroxyphenylacetate; Phenylacetylglycine; Phenyllactate; Phenylpropanoate; 2-Hydroxyphenylacetate; Phenylethyl alcohol; 2,6-Dihydroxyphenylacetate; Phenylacetic acid; 3-(3-Hydroxyphenyl)propanoic acid; cis-3-(Carboxy-ethyl)-3,5-cyclo-hexadiene-1,2-diol; trans-3-Hydroxycinnamate; cis-3-(3-Carboxyethenyl)-3,5-cyclohexadiene-1,2-diol; trans-2,3-Dihydroxycinnamate; 2-Hydroxy-6-ketononatrienedioate; 5-Carboxy-2-pentenoyl-CoA; (3S)-3-Hydroxyadipyl-CoA; Phenylglyoxylyl-CoA; 3-Oxo-5,6-dehydrosuberyl-CoA; 3-Oxo-5,6-dehydrosuberyl-CoA semialdehyde; 2-Oxepin-2(3H)-ylideneacetyl-CoA; 2-(1,2-Epoxy-1,2-dihydrophenyl)acetyl-CoA

Modules complete in this genome
  Phenylacetate degradation, phenylaxetate => acetyl-CoA/succinyl-CoA (M00878)

Related pathways
  Glycolysis / Gluconeogenesis; Citrate cycle (TCA cycle); Tyrosine metabolism; Benzoate degradation; Phenylalanine, tyrosine and tryptophan biosynthesis
